One subsystem of Path2Models BMID000000140533, a genome-scale metabolic model of Pyrococcus sp. (strain NA2): 14 reactions and 13 genes.
The model assigns no subsystems; reactions are grouped by the KEGG pathway of their KEGG reaction, so a group may be only a fragment of its pathway. Arrows are two-way because the pipeline did not curate directions.

1. D-fructose-1,6-bisphosphate D-glyceraldehyde-3-phosphate-lyase (glycerone-phosphate-forming), EC 4.1.2.13
   D-fructofuranose 1,6-bisphosphate(4-) <-> D-glyceraldehyde 3-phosphate + glycerone phosphate  (intracellular)
   Genes: fba [PNA2_0621] or fbp [PNA2_1387]

2. D-glyceraldehyde-3-phosphate aldose-ketose-isomerase, EC 5.3.1.1
   glycerone phosphate <-> D-glyceraldehyde 3-phosphate  (intracellular)
   Genes: tpiA [PNA2_0471]

3. D-Fructose 1-phosphate D-glyceraldehyde-3-phosphate-lyase, EC 4.1.2.13
   D-glyceraldehyde + glycerone phosphate <-> D-fructofuranose 1-phosphate(2-)  (intracellular)
   Genes: fba [PNA2_0621] or fbp [PNA2_1387]

4. L-Fuculose-1-phosphate lactaldehyde-lyase, EC 4.1.2.17
   (S)-lactaldehyde + glycerone phosphate <-> L-fuculose 1-phosphate(2-)  (intracellular)
   Genes: PNA2_RS03615 [PNA2_0711]

5. D-Fructose-1,6-bisphosphate 1-phosphohydrolase, EC 3.1.3.11
   H2O + D-fructofuranose 1,6-bisphosphate(4-) <-> beta-D-fructofuranose 6-phosphate(2-) + phosphate  (intracellular)
   Genes: fbp [PNA2_1387] or pfkC [PNA2_0229] or PNA2_RS06110 [PNA2_1204]

6. ATP:D-fructose 6-phosphotransferase, EC 2.7.1.1, 2.7.1.4
   H(+) + ADP + beta-D-fructofuranose 6-phosphate(2-) <-> beta-D-fructofuranose + ATP  (intracellular)
   Genes: PNA2_RS08460 [PNA2_1673]

7. D-mannose-6-phosphate aldose-ketose-isomerase, EC 5.3.1.8
   beta-D-fructofuranose 6-phosphate(2-) <-> D-mannopyranose 6-phosphate(2-)  (intracellular)
   Genes: PNA2_RS07385 [PNA2_1456]

8. D-mannose 6-phosphate 1,6-phosphomutase, EC 5.4.2.8
   alpha-D-mannose 1-phosphate(2-) <-> D-mannopyranose 6-phosphate(2-)  (intracellular)
   Genes: glmM [PNA2_1458]

9. ATP:D-fructose-6-phosphate 1-phosphotransferase, EC 2.7.1.11
   H(+) + D-fructofuranose 1,6-bisphosphate(4-) + ADP <-> ATP + beta-D-fructofuranose 6-phosphate(2-)  (intracellular)
   Genes: pfkC [PNA2_0229] or PNA2_RS06110 [PNA2_1204] or fbp [PNA2_1387]

10. diphosphate:D-fructose-6-phosphate 1-phosphotransferase, EC 2.7.1.90
   H(+) + D-fructofuranose 1,6-bisphosphate(4-) + phosphate <-> diphosphate(3-) + beta-D-fructofuranose 6-phosphate(2-)  (intracellular)
   Genes: pfkC [PNA2_0229] or PNA2_RS06110 [PNA2_1204] or fbp [PNA2_1387]

11. GTP:alpha-D-mannose-1-phosphate guanylyltransferase, EC 2.7.7.13
   H(+) + GTP + alpha-D-mannose 1-phosphate(2-) <-> diphosphate(3-) + GDP-alpha-D-mannose  (intracellular)
   Genes: PNA2_RS01505 [PNA2_0291] or PNA2_RS07385 [PNA2_1456] or PNA2_RS07805 [PNA2_1545]

12. GDP-mannose:3-phosphoglycerate 3-a-D-mannosyltransferase, EC 2.4.1.217
   H(+) + 2-(alpha-D-mannosyl)-3-phosphonatoglycerate(3-) + GDP(2-) <-> H(+) + 3-phospho-D-glycerate + GDP-alpha-D-mannose  (intracellular)
   Genes: mpgS [PNA2_1454]

13. GDP:D-mannose-1-phosphate guanylyltransferase, EC 2.7.7.22
   H(+) + GDP-alpha-D-mannose + phosphate <-> H(+) + GDP(2-) + alpha-D-mannose 1-phosphate(2-)  (intracellular)
   Genes: PNA2_RS01505 [PNA2_0291] or PNA2_RS07385 [PNA2_1456] or PNA2_RS07805 [PNA2_1545]

14. alpha-D-mannosyl-3-phosphoglycerate phosphohydrolase, EC 3.1.3.70
   2-(alpha-D-mannosyl)-D-glycerate + phosphate <-> 2-(alpha-D-mannosyl)-3-phosphonatoglycerate(3-) + H2O  (intracellular)
   Genes: mpgP [PNA2_1455]

Subsystem: Fructose and mannose metabolism